Model Exported from COBRA Toolbox (arendma/COMMIT): Tyrosine metabolism
Organism: Chlamydomonas reinhardtii
7 reactions and 9 genes.

reaction | equation | compartment | EC | gene rule | PMID
L-tyrosine:2-oxoglutarate aminotransferase | 2-Oxoglutarate + L-Tyrosine ⇌ 3-(4-Hydroxyphenyl)pyruvate + L-Glutamate | cytosol | - | Cre02.g097900.t1.2 or Cre09.g387726.t1.1 or Cre02.g147302.t1.1 | -
3-(4-Hydroxyphenyl)pyruvate keto-enol-isomerase | 3-(4-Hydroxyphenyl)pyruvate ⇌ 2-Hydroxy-3-(4-hydroxyphenyl)propenoate | cytosol | 5.3.2.1, 5.3.2.6 | Cre17.g700100.t1.1 | -
p-hydroxyphenylpyruvate dioxygenase | 3-(4-Hydroxyphenyl)pyruvate + O2 → CO2 + Homogentisate | cytosol | - | Cre09.g398993.t1.1 or Cre09.g399030.t1.1 | -
homogentisate 1,2-dioxygenase | Homogentisate + O2 → 4-Maleylacetoacetate + H+ | cytosol | - | Cre02.g091200.t1.1 | -
maleylacetoacetate isomerase | 4-Maleylacetoacetate → 4-Fumarylacetoacetate | cytosol | - | Cre11.g467690.t1.1 | -
fumarylacetoacetase | 4-Fumarylacetoacetate + H2O → Acetoacetate + Fumarate + H+ | cytosol | - | Cre17.g732802.t1.1 | -
maleylacetoacetate isomerase, nucleus | 4-Maleylacetoacetate → 4-Fumarylacetoacetate | nucleus | 5.2.1.2 | Cre11.g467690.t1.1 | -